Cofactor biosynthesis: Thiamine (B1) in an organism or community that the file does not name
Subsystem of iJB785_no_zero_flux_flipped (pnnl-predictive-phenomics/syn_bmca), a genome-scale metabolic model of an organism or community that the file does not name. It holds 8 reactions and 8 genes.
The model file names no subsystems; reactions are grouped by the subsystem or pathway that their identifiers have in BiGG, VMH, KEGG or MetaCyc, so a group may be only a fragment of its pathway.

reaction | equation | compartment | EC | gene rule | PMID
AMPMS3: 4-amino-2-methyl-5-phosphomethylpyrimidine synthetase | 5-amino-1-(5-phospho-D-ribosyl)imidazole + S-Adenosyl-L-methionine ⇌ 4-Amino-2-methyl-5-phosphomethylpyrimidine + Carbon monoxide + 5'-Deoxyadenosine + Formate + 2 H+ + L-Methionine | cytosol | - | SYNPCC7942_RS05625 | -
GLYCOX1: Glycine oxidase (ThiO) | Glycine + O2 → Hydrogen peroxide + Iminoglycine | cytosol | - | SYNPCC7942_RS12230 | -
DXYTST: 1-deoxy-D-xylulose 5-phosphate:thiol sulfurtransferase (ThiG) | 1-deoxy-D-xylulose 5-phosphate + Iminoglycine + Thiamine biosynthesis intermediate 5 → 2-[(2R,5Z)-2-Carboxy-4-methylthiazol-5(2H)-ylidene]ethyl phosphate + 2 H2O + H+ + Thiamine biosynthesis intermediate 1 | cytosol | - | SYNPCC7942_RS02935 | -
THZT: Thiazole tautomerase (TenI) | 2-[(2R,5Z)-2-Carboxy-4-methylthiazol-5(2H)-ylidene]ethyl phosphate → 4-Methyl-5-[2-(phosphonooxy)ethyl]-1,3-thiazole-2-carboxylate | cytosol | - | SYNPCC7942_RS05420 | -
TMPPP_1: Thiamine-phosphate diphoshorylase | 2-Methyl-4-amino-5-hydroxymethylpyrimidine diphosphate + 4-Methyl-5-[2-(phosphonooxy)ethyl]-1,3-thiazole-2-carboxylate + 2 H+ → CO2 + Diphosphate + Thiamin monophosphate | cytosol | - | SYNPCC7942_RS05420 | -
THISAT: ThiS adenylyltransferase sulfur carrier protein | ATP + H+ + Thiamine biosynthesis intermediate 1 → Thiamine biosynthesis intermediate 4 + Diphosphate | cytosol | - | SYNPCC7942_RS00800 and SYNPCC7942_RS05425 | -
THII: Thiamine biosynthesis step ThiI | Thiamine biosynthesis intermediate 4 + IscS with bound sulfur + NADPH → AMP + Thiamine biosynthesis intermediate 2 + NADP+ + Thiamine biosynthesis intermediate 5 | cytosol | - | SYNPCC7942_RS00800 and SYNPCC7942_RS05425 | -
CYSDES: Cysteine desulfurase | L-Cysteine + Thiamine biosynthesis intermediate 2 → L-Alanine + H+ + IscS with bound sulfur | cytosol | - | SYNPCC7942_RS02300 and SYNPCC7942_RS09790 | -